AGORA2 Lachnobacterium bovis NK4B19: Pentose phosphate pathway
Organism: Lachnobacterium bovis NK4B19
11 reactions and 13 genes.
Reactions are grouped by the subsystem they have in other AGORA2 strains.

1. 2-Deoxy-D-ribose-5-phosphate acetaldehyde-lyase, EC 4.1.2.4
   2-deoxy-D-ribose 5-phosphate(2-) <-> Acetaldehyde + Glyceraldehyde 3-phosphate  (cytoplasm)
   Genes: G620_RS0103475

2. Transaldolase, EC 2.2.1.2
   Glyceraldehyde 3-phosphate + Sedoheptulose 7-phosphate <-> D-Erythrose 4-phosphate + D-Fructose 6-phosphate  (cytoplasm)
   Genes: G620_RS0105895

3. Sedoheptulose 1,7-bisphosphate D-glyceraldehyde-3-phosphate-lyase, EC 4.1.2.13
   Sedoheptulose 1,7-bisphosphate <-> Dihydroxyacetone phosphate + D-Erythrose 4-phosphate  (cytoplasm)
   Genes: G620_RS0103785

4. Transketolase, EC 2.2.1.1
   D-Erythrose 4-phosphate + D-xylulose 5-phosphate(2-) <-> D-Fructose 6-phosphate + Glyceraldehyde 3-phosphate  (cytoplasm)
   Genes: G620_RS0105885 or G620_RS0105890

5. Transketolase, EC 2.2.1.1
   alpha-D-Ribose 5-phosphate + D-xylulose 5-phosphate(2-) <-> Glyceraldehyde 3-phosphate + Sedoheptulose 7-phosphate  (cytoplasm)
   Genes: G620_RS0105885 or G620_RS0105890

6. ATPSedoheptulose 7-phosphate 1-phosphotransferase, EC 2.7.1.11
   ATP + Sedoheptulose 7-phosphate -> ADP + H+ + Sedoheptulose 1,7-bisphosphate  (cytoplasm)
   Genes: G620_RS0108300 or G620_RS0102630 or G620_RS0109825

7. Phosphoribosylpyrophosphate Synthetase, EC 2.7.6.1
   ATP + alpha-D-Ribose 5-phosphate <-> AMP + H+ + 5-Phospho-alpha-D-ribose 1-diphosphate  (cytoplasm)
   Genes: G620_RS0107125

8. D-Ribulokinase, EC 2.7.1.47
   ATP + D-ribulose -> ADP + H+ + D-ribulose 5-phosphate(2-)  (cytoplasm)
   Genes: G620_RS0107625

9. Ribulose 5-Phosphate 3-Epimerase, EC 5.1.3.1
   D-ribulose 5-phosphate(2-) <-> D-xylulose 5-phosphate(2-)  (cytoplasm)
   Genes: G620_RS0107845

10. Ribose-5-Phosphate Isomerase, EC 5.3.1.6
   alpha-D-Ribose 5-phosphate <-> D-ribulose 5-phosphate(2-)  (cytoplasm)
   Genes: G620_RS0111080 or G620_RS0104495

11. L-ribulokinase (L-ribulose), EC 2.7.1.16
   ATP + L-Ribulose -> ADP + H+ + L-Ribulose 5-phosphate  (cytoplasm)
   Genes: G620_RS0107625

Genes: G620_RS0103475, G620_RS0103785, G620_RS0108300, G620_RS0102630, G620_RS0109825, G620_RS0107125, G620_RS0107625, G620_RS0107845, G620_RS0111080, G620_RS0104495, G620_RS0105895, G620_RS0105885, G620_RS0105890